# Cationic antimicrobial peptide (CAMP) resistance - Paenibacillus sp. FSL P4-0081
KEGG pathway paen01503
Organism: Paenibacillus sp. FSL P4-0081 (Prokaryotes > Bacteria > Bacilli > Paenibacillus)
Derived from the reference map by orthology, which does not show that the pathway is active here.
Class: Human Diseases > Drug resistance: antimicrobial

[Genes]
  P40081_33480: hypothetical protein [K01448; EC 3.5.1.28]
  P40081_13200: N-acetylmuramoyl-L-alanine amidase [K01448; EC 3.5.1.28]
  P40081_23395: N-acetylmuramoyl-L-alanine amidase [K01448; EC 3.5.1.28]
  P40081_23400: hypothetical protein [K01448; EC 3.5.1.28]
  P40081_22540: hypothetical protein [K01448; EC 3.5.1.28]
  P40081_33990: N-acetylmuramoyl-L-alanine amidase [K01448; EC 3.5.1.28]
  P40081_10395: serine protease [K04771; EC 3.4.21.107]
  P40081_12230: hypothetical protein [K04771; EC 3.4.21.107]
  P40081_37310: serine protease [K04771; EC 3.4.21.107]
  P40081_34535: trypsin [K04771; EC 3.4.21.107]
  P40081_27165: hypothetical protein [K03367; EC 6.1.1.13]
  P40081_35775: lysyl transferase [K14205; EC 2.3.2.3]
